One subsystem of LPlantarum (Anna-cell/mimeco), a genome-scale metabolic model of an organism or community that the file does not name: 7 reactions and 3 genes.

1. L-Leucine:2-oxoglutarate aminotransferase, EC 2.6.1.42
   2-Oxoglutarate + L-Leucine ⇌ L-Glutamate + 4MOP  (cytosol)
   Genes: WP_003641425.1
   KEGG R01090; MetaNetX MNXR96229

2. L-Valine:2-oxoglutarate aminotransferase, EC 2.6.1.42
   2-Oxoglutarate + L-Valine ⇌ L-Glutamate + 3-Methyl-2-oxobutanoate  (cytosol)
   Genes: WP_003641425.1
   KEGG R01214; MetaNetX MNXR96230

3. L-Isoleucine:2-oxoglutarate aminotransferase, EC 2.6.1.42
   2-Oxoglutarate + L-Isoleucine ⇌ L-Glutamate + 3MOP  (cytosol)
   Genes: WP_003641425.1
   KEGG R02199; MetaNetX MNXR96228

4. (S)-3-methyl-2-oxopentanoate:NAD+ 2-oxidoreductase (CoA-methylbutanoylating), EC 1.2.1.25
   NAD + CoA + 3MOP → CO2 + NADH + 2-Methylbutyryl-CoA  (cytosol)
   Genes: WP_003639044.1 and WP_003644592.1
   MetaNetX MNXR102174

5. 3-methyl-2-oxobutanoate:NAD+ oxidoreductase (CoA-mehtylpropanoylating), EC 1.2.1.25
   NAD + CoA + 3-Methyl-2-oxobutanoate → CO2 + NADH + Isobutyryl-CoA  (cytosol)
   Genes: WP_003639044.1 and WP_003644592.1
   KEGG R01210; MetaNetX MNXR102173

6. 4-methyl-2-oxopentanoate:NAD+ oxidoreductase (CoA-mehtylpropanoylating), EC 1.2.1.25
   NAD + CoA + 4MOP → CO2 + NADH + Isovaleryl-CoA  (cytosol)
   Genes: WP_003639044.1 and WP_003644592.1
   KEGG R01651; MetaNetX MNXR102172

7. butanoyl-CoA:acetyl-CoA C-butanoyltransferase, EC 2.3.1.16, 2.3.1.9
   Acetyl-CoA + Butyryl-CoA ⇌ CoA + 3-Oxohexanoyl-CoA  (cytosol)
   KEGG R01177; MetaNetX MNXR95196

Subsystem: L-isoleucine degradation I